Tetrahydrobiopterin metabolism in Salmonella enterica subsp enterica serovar Enteritidis str 50 3079
Subsystem of AGORA2 Salmonella enterica subsp enterica serovar Enteritidis str 50 3079, a genome-scale metabolic model of Salmonella enterica subsp enterica serovar Enteritidis str 50 3079, version 2.01. It holds 3 reactions and 2 genes.

1. 6, 7-Dihydropteridine Reductase (DHPR), EC 1.5.1.34
   6,7-dihydrobiopterin + proton + Nicotinamide adenine dinucleotide - reduced → Nicotinamide adenine dinucleotide + 5,6,7,8-tetrahydrobiopterin  (cytosol)
   Genes: SEEE3079_RS41525
   MetaNetX MNXR97436

2. GTP Cyclohydrolase I (GTPCI), EC 3.5.4.16
   GTP + Water → 7,8-dihydroneopterin 3-triphosphate(4-) + Formate + proton  (cytosol)
   Genes: 1090945.3.890_1.peg
   Rhea 17476; KEGG R00424; MetaNetX MNXR100453

3. NADPH:6, 7-Dihydropteridine Oxidoreductase Ec:1.5.1.34 (r0398)
   6,7-dihydrobiopterin + proton + Nicotinamide adenine dinucleotide phosphate - reduced → Nicotinamide adenine dinucleotide phosphate + 5,6,7,8-tetrahydrobiopterin  (cytosol)
   Genes: SEEE3079_RS41525
   MetaNetX MNXR105334